One subsystem of Lactobacillus paracollinoides strain TMW 1.1994 (Tjmoutinho/Lactobacillus), a genome-scale metabolic model of Secundilactobacillus paracollinoides: 12 reactions and 12 genes.
The model file names no subsystems; reactions are grouped by the subsystem or pathway that their identifiers have in BiGG, VMH, KEGG or MetaCyc, so a group may be only a fragment of its pathway.

reaction | equation | compartment | EC | gene rule | PMID
N,N-Dimethylformamide amidohydrolase | H2O + DMF <=> Formate + (CH3)2NH | cytosol | 3.5.1.56 | 240427_._20_._peg_._11 | -
(R)-Glycerate:NAD+ oxidoreductase | NAD + Glycerate <=> NADH + H+ + Tartronate semialdehyde | cytosol | 1.1.1.60 | 240427_._20_._peg_._1915 or 240427_._20_._peg_._1915 | -
(R)-Glycerate:NADP+ oxidoreductase | NADP + Glycerate <=> NADPH + H+ + Tartronate semialdehyde | cytosol | 1.1.1.60 | 240427_._20_._peg_._1915 or 240427_._20_._peg_._1915 | -
isocitrate glyoxylate-lyase (succinate-forming) | Isocitrate <=> Succinate + Glyoxalate | cytosol | 4.1.3.1 | 240427_._20_._peg_._3155 | -
Glycolate:NADP+ oxidoreductase | NADP + Glycolate <=> NADPH + Glyoxalate + H+ | cytosol | 1.1.1.26, 1.1.1.79 | 240427_._20_._peg_._133 and 240427_._20_._peg_._133 | -
Glycolate:NAD+ oxidoreductase | NAD + Glycolate <=> NADH + Glyoxalate + H+ | cytosol | 1.1.1.26, 1.1.1.29, 1.1.99.14 | (240427_._20_._peg_._133 and 240427_._20_._peg_._133) or 240427_._20_._peg_._133 | -
2-oxoglutarate:glyoxylate succinaldehydetransferase (decarboxylating) | CO2 + 2-Hydroxy-3-oxoadipate <=> 2-Oxoglutarate + Glyoxalate + H+ | cytosol | 2.2.1.5 | 240427_._20_._peg_._143 | -
Oxalate:CoA ligase (AMP-forming) | ATP + CoA + Oxalate <=> PPi + AMP + Oxalyl-CoA | cytosol | 6.2.1.8 | 240427_._20_._peg_._2171 | -
glycine synthase | NAD + Glycine + Tetrahydrofolate <=> NADH + CO2 + NH3 + 5-10-Methylenetetrahydrofolate | cytosol | 1.4.4.2, 1.8.1.4, 2.1.2.10 | 240427_._20_._peg_._1571 | -
2-Phosphoglycolate phosphohydrolase | H2O + 2-Phosphoglycolate => Phosphate + Glycolate | cytosol | 3.1.3.18 | 240427_._20_._peg_._3143 or 240427_._20_._peg_._794 | -
hydroxypyruvate carboxy-lyase (glycolaldehyde-forming) | H+ + Hydroxypyruvate <=> CO2 + Glycolaldehyde | cytosol | 4.1.1.40 | 240427_._20_._peg_._2353 or 240427_._20_._peg_._40 | -
glycolaldehyde:NAD+ oxidoreductase | H2O + NAD + Glycolaldehyde => NADH + 2 H+ + Glycolate | cytosol | 1.2.1.21 | 240427_._20_._peg_._777 | -

Subsystem: Glyoxylate and dicarboxylate metabolism